sucrose degradation III (sucrose invertase) in Lachnospiraceae bacterium
Subsystem of Generated by homology with MetaCyc database (JunGeng/Microbiota-D3), a genome-scale metabolic model of Lachnospiraceae bacterium. It holds 3 reactions and 9 genes.

reaction | equation | compartment | EC | gene rule | PMID
GLUCOKIN-RXN: glucokinase;alpha-D-glucopyranose 6-kinase;ATP:D-glucose 6-phosphotransferase;hexokinase | ATP + D-Glucose -> ADP + D-glucose-6-phosphate + H+ | system | 2.7.1.1, 2.7.1.2 | WP_009251201.1 or WP_009251206.1 or WP_009251560.1 or WP_009253530.1 or WP_009253658.1 or WP_009256199.1 or WP_016360066.1 | -
PGLUCISOM-RXN: phosphohexose isomerase;phosphoglucose isomerase;glucose-6-phosphate isomerase;Glucose-6-phosphate isomerase;glucose 6-phosphate isomerase | D-glucose-6-phosphate <-> beta-D-fructofuranose 6-phosphate | system | 5.3.1.9 | WP_009256528.1 | -
FRUCTOKINASE-RXN: fructokinase;ATP:D-fructose 6-phosphotransferase;manno(fructo)kinase | ATP + beta-D-fructofuranose -> ADP + beta-D-fructofuranose 6-phosphate + H+ | system | 2.7.1.4 | WP_009254993.1 | -